One subsystem of Path2Models BMID000000141572, a genome-scale metabolic model of Parvularcula bermudensis (strain ATCC BAA-594 / HTCC2503 / KCTC 12087): 3 reactions and 3 genes.
The model assigns no subsystems; reactions are grouped by the KEGG pathway of their KEGG reaction, so a group may be only a fragment of its pathway. Arrows are two-way because the pipeline did not curate directions.

1. Glutathione: 15-HPETE oxidoreductase, EC 1.11.1.9
   15(S)-HPETE(1-) + 2 glutathione <=> glutathione disulfide(2-) + H2O + 15(S)-HETE(1-)  (intracellular)
   Genes: PB2503_01222

2. Glutathione: 5-HPETE oxidoreductase, EC 1.11.1.9
   2 glutathione + 5(S)-HPTE <=> glutathione disulfide(2-) + H2O + 5-hydroxy-6E,8Z,11Z,14Z-icosatetraenoate  (intracellular)
   Genes: PB2503_01222

3. (5-Glutamyl)-peptide:amino-acid 5-glutamyltransferase, EC 2.3.2.2
   H(+) + an L-amino acid + leukotriene C4 <=> 5-L-glutamyl amino acid + leukotriene D4  (intracellular)
   Genes: PB2503_07999 or PB2503_11509

Subsystem: Arachidonic acid metabolism